model (SysBioChalmers/EnzymeConstrained_humanModels): Carnitine shuttle (peroxisomal)
Organism: Homo sapiens
8 reactions and 6 genes.

- L-carnitine [cytosol] + malonyl-carnitin [peroxisome] <=> L-carnitine [peroxisome] + malonyl-carnitin [cytosol]. HMR_3027, no gene assigned. PMID 14598172, 18406340, 6361812, 8132483, 1735445, 1988962, 2351134, 2355017, 7892212.
- CoA + malonyl-carnitin <=> L-carnitine + malonyl-CoA in the peroxisome. HMR_3028 (EC 2.3.1.21), encoded by CPT1A or CPT1B. PMID 1735445, 1988962, 2355017, 6361812, 7892212.
- L-carnitine [cytosol] + O-acetylcarnitine [peroxisome] <=> L-carnitine [peroxisome] + O-acetylcarnitine [cytosol]. HMR_3029, encoded by CRAT. PMID 14598172, 1735445, 18406340, 1988962, 2351134, 2355017, 6361812, 7892212, 8132483.
- CoA + O-acetylcarnitine <=> acetyl-CoA + L-carnitine in the peroxisome. HMR_3030 (EC 2.3.1.7), encoded by CRAT. PMID 2351134, 12562770, 14598172, 6361812, 8132483.
- L-carnitine [cytosol] + L-octanoylcarnitine [peroxisome] <=> L-carnitine [peroxisome] + L-octanoylcarnitine [cytosol]. HMR_3033, encoded by SLC25A20 or SLC25A29. PMID 14598172, 18406340, 6361812, 8132483, 1735445, 1988962, 2351134, 2355017, 7892212.
- CoA + L-octanoylcarnitine <=> L-carnitine + octanoyl-CoA in the peroxisome. HMR_3034 (EC 2.3.1.137), encoded by CROT. PMID 1735445, 1988962, 2355017, 6361812, 7892212.
- L-carnitine [cytosol] + O-propanoylcarnitine [peroxisome] <=> L-carnitine [peroxisome] + O-propanoylcarnitine [cytosol]. HMR_3035, encoded by SLC25A20 or SLC25A29.
- CoA + O-propanoylcarnitine <=> L-carnitine + propanoyl-CoA in the peroxisome. HMR_3037 (EC 2.3.1.137), encoded by CRAT. PMID 2351134, 12562770.